Lysine biosynthesis in an organism or community that the file does not name
Subsystem of GCF_964063155.1_Pediococcus_parvulus_IOEB-9646_protein_gapfilled_noO2_appliedMedium (Shinzen31/models_gapfilled), a genome-scale metabolic model of an organism or community that the file does not name. It holds 12 reactions and 9 genes.
The model file names no subsystems; reactions are grouped by the subsystem or pathway that their identifiers have in BiGG, VMH, KEGG or MetaCyc, so a group may be only a fragment of its pathway.

- Pyruvate + L-Aspartate4-semialdehyde ⇌ (2S,4S)-4-Hydroxy-2,3,4,5-tetrahydrodipicolinate + H2O + H+ in the cytosol. L-aspartate-4-semialdehyde hydro-lyase [adding pyruvate and cyclizing; (2S,4S)-4-hydroxy-2,3,4,5-tetrahydrodipicolinate-forming] (EC 4.3.3.7), encoded by WP_367366134.1.
- H2O + NADP + tetrahydrodipicolinate ⇌ NADPH + H+ + (2S,4S)-4-Hydroxy-2,3,4,5-tetrahydrodipicolinate in the cytosol. 2,3,4,5-tetrahydrodipicolinate:NADP+ 4-oxidoreductase, encoded by WP_057782840.1.
- H2O + NAD + tetrahydrodipicolinate ⇌ NADH + H+ + (2S,4S)-4-Hydroxy-2,3,4,5-tetrahydrodipicolinate in the cytosol. 2,3,4,5-tetrahydrodipicolinate:NAD+ 4-oxidoreductase (EC 1.17.1.8), encoded by WP_057782840.1.
- N-Succinyl-L-2,6-diaminopimelate + H2O ⇌ Succinate + LL-2,6-Diaminopimelate in the cytosol. N-Succinyl-LL-2,6-diaminoheptanedioate amidohydrolase (EC 3.5.1.18), encoded by WP_367365682.1.
- LL-2,6-Diaminopimelate ⇌ meso-2,6-Diaminopimelate in the cytosol. LL-2,6-Diaminoheptanedioate 2-epimerase (EC 5.1.1.7), encoded by WP_068806115.1.
- meso-2,6-Diaminopimelate + UDP-N-acetylmuramoyl-L-alanyl-D-glutamate + ATP → UDP-N-acetylmuramoyl-L-alanyl-D-gamma-glutamyl-meso-2-6-diaminopimelate + ADP + Phosphate + H+ in the cytosol. UDP-N-acetylmuramoyl-L-alanyl-D-glutamate:(L)-meso-2,6-diaminoheptanedioate gamma-ligase (ADP-forming) (EC 6.3.2.13), encoded by WP_367365643.1.
- ATP + Ala-Ala + UDP-N-acetylmuramoyl-L-alanyl-D-gamma-glutamyl-meso-2-6-diaminopimelate → ADP + Phosphate + H+ + UDP-N-acetylmuramoyl-L-alanyl-D-glutamyl-6-carboxy-L-lysyl-D-alanyl- D-alanine in the cytosol. UDP-N-acetylmuramoyl-L-alanyl-D-glutamyl-meso-2,6-diaminoheptanedioate:D-alanyl-D-alanine ligase(ADP-forming) (EC 6.3.2.10, 6.3.2.15), encoded by WP_057783582.1.
- H+ + meso-2,6-Diaminopimelate → L-Lysine + CO2 in the cytosol. meso-2,6-diaminoheptanedioate carboxy-lyase (L-lysine-forming) (EC 4.1.1.20), encoded by WP_057782834.1.
- N-acetyl-LL-2,6-diaminopimelate + H2O ⇌ Acetate + LL-2,6-Diaminopimelate in the cytosol. N6-Acetyl-LL-2,6-diaminoheptanedioate amidohydrolase (EC 3.5.1.47), encoded by WP_260274659.1.
- L-2-Amino-6-oxopimelate → H2O + H+ + tetrahydrodipicolinate in the cytosol. rxn03012 (EC 3.5.99.-), no gene assigned.
- tetrahydrodipicolinate + H2O + Acetyl-CoA → L-2-Acetamido-6-oxopimelate + CoA in the cytosol. Acetyl-CoA:L-2,3,4,5-tetrahydrodipicolinate N2-acetyltransferase (EC 2.3.1.89), encoded by WP_367366024.1.
- NADP + tetrahydrodipicolinate ⇌ NADPH + H+ + Dihydrodipicolinate in the cytosol. 2,3,4,5-Tetrahydrodipicolinate:NADP+ oxidoreductase (EC 1.3.1.26), encoded by WP_057782840.1.

Genes: WP_367365643.1, WP_367366024.1, WP_068806115.1, WP_367366134.1, WP_057782834.1, WP_057782840.1, WP_367365682.1, WP_260274659.1, WP_057783582.1